Cardiolipin Biosynthesis CL(18:2(9Z,12Z)/20:3(11Z,14Z,17Z)/20:5(5Z,8Z,11Z,14Z,17Z)/16:0) (PW249927)

Organism: Homo sapiens
Category: Metabolic

Reactions among these elements
1. Dihydroxyacetone phosphate + NADH => Glycerol 3-phosphate + NAD; enzyme: Glycerol-3-phosphate dehydrogenase [NAD(+)], cytoplasmic (GPD1)
2. Linoleoyl-CoA + Glycerol 3-phosphate => Coenzyme A + LysoPA(18:2(9Z,12Z)/0:0); enzyme: Glycerol-3-phosphate acyltransferase (GPAM), glycerol-3-phosphate acyltransferase

Proteins
Glycerol-3-phosphate dehydrogenase [NAD(+)], cytoplasmic (GPD1, P21695); 1-Acyl-sn-glycerol-3-phosphate acyltransferase epsilon (AGPAT5, Q9NUQ2); Phosphatidate cytidylyltransferase 2 (CDS2, O95674); CDP-diacylglycerol--glycerol-3-phosphate 3-phosphatidyltransferase, mitochondrial (PGS1, Q32NB8); Phosphatidylglycerophosphatase and protein-tyrosine phosphatase 1 (PTPMT1, Q8WUK0); Cardiolipin synthase (CRLS1, Q9UJA2); Glycerol-3-phosphate acyltransferase

Genes in the diagram
GPAM

Metabolites
Coenzyme A; Cytidine monophosphate; Cytidine triphosphate; Dihydroxyacetone phosphate; Eicosatrienoyl-CoA; Glycerol 3-phosphate; Hydrogen Ion; Linoleoyl-CoA; LysoPA(18:2(9Z,12Z)/0:0); NAD; NADH; PG(16:0/16:0); Phosphate; Pyrophosphate; Water

Summary
Cardiolipin (CL) is an important component of the inner mitochondrial membrane where it constitutes about 20% of the total lipid composition. It is essential for the optimal function of numerous enzymes that are involved in mitochondrial energy metabolism (Wikipedia). Cardiolipin biosynthesis occurs mainly in the mitochondria, but there also exists an alternative synthesis route for CDP-diacylglycerol that takes place in the endoplasmic reticulum. This second route may supplement this pathway. All membrane-localized enzymes are coloured dark green in the image. First, dihydroxyacetone phosphate (or glycerone phosphate) from glycolysis is used by the cytosolic enzyme glycerol-3-phosphate dehydrogenase [NAD(+)] to synthesize sn-glycerol 3-phosphate. Second, the mitochondrial outer membrane enzyme glycerol-3-phosphate acyltransferase esterifies an acyl-group to the sn-1 position of sn-glycerol 3-phosphate to form 1-acyl-sn-glycerol 3-phosphate (lysophosphatidic acid or LPA). Third, the enzyme 1-acyl-sn-glycerol-3-phosphate acyltransferase converts LPA into phosphatidic acid (PA or 1,2-diacyl-sn-glycerol 3-phosphate) by esterifying an acyl-group to the sn-2 position of the glycerol backbone. PA is then transferred to the inner mitochondrial membrane to continue cardiolipin synthesis. Fourth, magnesium-dependent phosphatidate cytidylyltransferase catalyzes the conversion of PA into CDP-diacylglycerol. Fifth, CDP-diacylglycerol--glycerol-3-phosphate 3-phosphatidyltransferase synthesizes phosphatidylglycerophosphate (PGP). Sixth, phosphatidylglycerophosphatase and protein-tyrosine phosphatase dephosphorylates PGP to form phosphatidylglycerol (PG). Last, cardiolipin synthase catalyzes the synthesis of cardiolipin by transferring a phosphatidyl group from a second CDP-diacylglycerol to PG. It requires a divalent metal cation cofactor.

References
PMID 16678169, PMID 21173190, PMID 22409430, PMID 18238778, PMID 16460752